# Polyketide sugar unit biosynthesis - Polynucleobacter sp. SHI8
KEGG pathway poln00523
Organism: Polynucleobacter sp. SHI8 (Prokaryotes > Bacteria > Betaproteobacteria > Polynucleobacter)
Projected from a reference pathway through KEGG orthologs, so not all of it need apply to this organism.
Only part of this genome's gene assignments is listed here.
Class: Metabolism > Metabolism of terpenoids and polyketides

## dTDP-L-Rha biosynthesis, Glc-1P => dTDP-L-Rha (module M00793, complete in this genome)
1) D-Glucose 1-phosphate => dTDP-glucose. dTTP + D-Glucose 1-phosphate <=> Diphosphate + dTDP-glucose (R02328, EC 2.7.7.24). Catalysed by glucose-1-phosphate thymidylyltransferase: rmlA (PSHI8_02950).
2) dTDP-glucose => dTDP-4-oxo-6-deoxy-D-glucose. dTDP-glucose <=> dTDP-4-oxo-6-deoxy-D-glucose + H2O (R06513, EC 4.2.1.46). Catalysed by dTDP-glucose 4,6-dehydratase: rmlB (PSHI8_02930).
3) dTDP-4-oxo-6-deoxy-D-glucose => dTDP-4-dehydro-beta-L-rhamnose. Reaction R06514.
4) dTDP-4-dehydro-beta-L-rhamnose => dTDP-L-rhamnose. Reaction R02777.

## Modules complete in this genome
  dTDP-L-Rha biosynthesis, Glc-1P => dTDP-L-Rha (M00793)
